A KEGG organism pathway
Organism: Escherichia coli P12b (Prokaryotes > Bacteria > Enterobacteria > Escherichia)
Derived from the reference map by orthology, which does not show that the pathway is active here.

Reaction sequence 1
Step 1: Ascorbate => L-Ascorbate 6-phosphate. Protein N(pi)-phospho-L-histidine + Ascorbate <=> Protein histidine + L-Ascorbate 6-phosphate (R07671, EC 2.7.1.194). Catalysed by ascorbate PTS system EIIA or EIIAB component: ptxA (P12B_c4293); ascorbate PTS system EIIB component: ulaB (P12B_c4292); ascorbate PTS system EIIC component: ulaA (P12B_c4291).
Step 2: L-Ascorbate 6-phosphate => 3-Dehydro-L-gulonate 6-phosphate. L-Ascorbate 6-phosphate + H2O <=> 3-Dehydro-L-gulonate 6-phosphate (R07677, EC 3.1.1.-). Catalysed by L-ascorbate 6-phosphate lactonase: yjfR (P12B_c4290).
Step 3: 3-Dehydro-L-gulonate 6-phosphate => L-Xylulose 5-phosphate. 3-Dehydro-L-gulonate 6-phosphate + H+ <=> L-Xylulose 5-phosphate + CO2 (R07125, EC 4.1.1.85). Catalysed by 3-dehydro-L-gulonate-6-phosphate decarboxylase: sgbH (P12B_c3710).
Step 4: L-Xylulose 5-phosphate => L-Ribulose 5-phosphate. L-Ribulose 5-phosphate <=> L-Xylulose 5-phosphate (R03244, EC 5.1.3.22). Catalysed by L-ribulose-5-phosphate 3-epimerase: ulaB (P12B_c4294), sgbU (P12B_c3711).
Step 5: L-Ribulose 5-phosphate <=> D-Xylulose 5-phosphate (R05850, EC 5.1.3.4). Catalysed by L-ribulose-5-phosphate 4-epimerase: araD (P12B_c0054), ulaF (P12B_c4295), sgbE (P12B_c3712).

Further reactions
- UDP-glucose => UDP-glucuronate. UDP-glucose + H2O + 2 NAD+ <=> UDP-glucuronate + 2 NADH + 2 H+ (R00286, EC 1.1.1.22). Catalysed by UDPglucose 6-dehydrogenase: P12B_c2132.
- beta-D-Glucuronoside => D-Glucuronate. H2O + beta-D-Glucuronoside <=> D-Glucuronate + Alcohol (R01478, EC 3.2.1.31). Catalysed by beta-glucuronidase: uidA (P12B_c1466).
- D-Glucarate <=> 5-Dehydro-4-deoxy-D-glucarate. D-Glucarate <=> 5-Dehydro-4-deoxy-D-glucarate + H2O (R02752, EC 4.2.1.40). Catalysed by glucarate dehydratase: gudD (P12B_c2885).
- 5-Dehydro-4-deoxy-D-glucarate <=> 2-Hydroxy-3-oxopropanoate + Pyruvate. 5-Dehydro-4-deoxy-D-glucarate <=> Pyruvate + 2-Hydroxy-3-oxopropanoate (R02754, EC 4.1.2.20). Catalysed by 2-dehydro-3-deoxyglucarate aldolase: garL (P12B_c3241).
- 2-Hydroxy-3-oxopropanoate + Pyruvate <=> 2-Dehydro-3-deoxy-D-glucarate (R03277, EC 4.1.2.20). Catalysed by 2-dehydro-3-deoxyglucarate aldolase: garL.
- D-Glucarate <=> 2-Dehydro-3-deoxy-D-glucarate. D-Glucarate <=> 2-Dehydro-3-deoxy-D-glucarate + H2O (R08056, EC 4.2.1.40). Catalysed by glucarate dehydratase: gudD.
- L-Galactonate => D-Tagaturonate. L-Galactonate + NAD+ <=> D-Tagaturonate + NADH + H+ (R12146, EC 1.1.1.414). Catalysed by L-galactonate 5-dehydrogenase: yjjN (P12B_c4436).
- 3-Dehydro-L-gulonate <=> (4R,5S)-4,5,6-Trihydroxy-2,3-dioxohexanoate. 3-Dehydro-L-gulonate + NAD+ <=> (4R,5S)-4,5,6-Trihydroxy-2,3-dioxohexanoate + NADH + H+ (R02637, EC 1.1.1.130). Catalysed by 3-dehydro-L-gulonate 2-dehydrogenase: yiaK (P12B_c3704).
- 3-Dehydro-L-gulonate <=> (4R,5S)-4,5,6-Trihydroxy-2,3-dioxohexanoate. 3-Dehydro-L-gulonate + NADP+ <=> (4R,5S)-4,5,6-Trihydroxy-2,3-dioxohexanoate + NADPH + H+ (R02639, EC 1.1.1.130). Catalysed by 3-dehydro-L-gulonate 2-dehydrogenase: yiaK.
- 3-Dehydro-L-gulonate => 3-Dehydro-L-gulonate 6-phosphate. 3-Dehydro-L-gulonate + ATP <=> 3-Dehydro-L-gulonate 6-phosphate + ADP (R07127, EC 2.7.1.53). Catalysed by L-xylulokinase: lyxK (P12B_c3709).

Name of this pathway: Ascorbate and aldarate metabolism - Escherichia coli P12b
KEGG pathway elp00053
Class: Metabolism > Carbohydrate metabolism

Modules complete in this genome
- Ascorbate degradation, ascorbate => D-xylulose-5P (M00550)
